iBif452 (opencobra/cobratoolbox): Glycine and Serine and Threonine
Organism: an organism or community that the file does not name
16 reactions and 16 genes.

- NADP+_C21H28N7O17P3 + L-Allo-threonine_C4H9NO3 <-> H+ + NADPH_C21H30N7O17P3 + L-2-Amino-3-oxobutanoate_C4H7NO3 in the cytosol. L-allo-threonine dehydrogenase (EC 4.1.2.5), encoded by BIFADO_00837.
- NADP+_C21H28N7O17P3 + L-Homoserine_C4H9NO3 <-> H+ + NADPH_C21H30N7O17P3 + L-Aspartate 4-semialdehyde_C4H7NO3 in the cytosol. homoserine dehydrogenase (NADPH) (EC 1.1.1.3), encoded by BIFADO_01585.
- Phosphate_H3O4P + NADP+_C21H28N7O17P3 + L-Aspartate 4-semialdehyde_C4H7NO3 <-> H+ + NADPH_C21H30N7O17P3 + 4-Phospho-L-aspartate_C4H8NO7P in the cytosol. aspartate-semialdehyde dehydrogenase (EC 1.2.1.11), encoded by BIFADO_00343.
- ATP_C10H16N5O13P3 + L-Aspartate_C4H7NO4 <-> ADP_C10H15N5O10P2 + 4-Phospho-L-aspartate_C4H8NO7P in the cytosol. aspartate kinase (EC 2.7.2.4), encoded by BIFADO_00341 and BIFADO_00342.
- L-Allo-threonine_C4H9NO3 -> Acetaldehyde_C2H4O + Glycine_C2H5NO2 in the cytosol. L-allo-Threonine Aldolase (EC 4.1.2.5), encoded by BIFADO_00837.
- L-Serine_C3H7NO3 + 5,6,7,8-Tetrahydrofolate_C19H23N7O6 <-> H2O_H2O + 5,10-Methylenetetrahydrofolate_C20H23N7O6 + Glycine_C2H5NO2 in the cytosol. glycine hydroxymethyltransferase, reversible (EC 2.1.2.1), encoded by BIFADO_01902.
- NAD+_C21H27N7O14P2 + Glycine_C2H5NO2 + Tetrahydrofolate_C19H23N7O6 -> Ammonium_H3N + CO2_CO2 + NADH_C21H29N7O14P2 + 5,10-Methylenetetrahydrofolate_C20H23N7O6 in the cytosol. Glycine Cleavage System (EC 1.4.4.2, 1.8.1.4, 2.1.2.10), encoded by BIFADO_01831.
- H2O_H2O + O-Phospho-L-Serine_C3H8NO6P -> Phosphate_H3O4P + L-Serine_C3H7NO3 in the cytosol. phosphoserine phosphatase (L-serine) (EC 3.1.3.3), encoded by BIFADO_00858.
- L-Serine_C3H7NO3 -> Ammonium_H3N + Pyruvate_C3H4O3 in the cytosol. L-serine deaminase (EC 4.3.1.17), encoded by BIFADO_01372. Closed in the default model.
- L-Serine_C3H7NO3 + 1-(indol-3-yl)glycerol 3-phosphate_C11H14NO6P -> Glyceraldehyde 3-phosphate_C3H7O6P + L-Tryptophan_C11H12N2O2 in the cytosol. Tryptophan synthase (EC 4.2.1.20), encoded by BIFADO_01209 and BIFADO_01210.
- H2O_H2O + O-Phospho-L-homoserine_C4H10NO6P -> Phosphate_H3O4P + L-Threonine_C4H9NO3 in the cytosol. threonine synthase (EC 4.2.3.1), encoded by BIFADO_01904.
- L-Threonine_C4H9NO3 -> Acetaldehyde_C2H4O + Glycine_C2H5NO2 in the cytosol. Threonine aldolase (EC 4.1.2.5), encoded by BIFADO_00837.
- ATP_C10H16N5O13P3 + L-Homoserine_C4H9NO3 -> ADP_C10H15N5O10P2 + H+ + O-Phospho-L-homoserine_C4H10NO6P in the cytosol. homoserine kinase (EC 2.7.1.39), encoded by BIFADO_01584.
- NAD+_C21H27N7O14P2 + Dihydrolipoamide_C8H17NOS2 -> NADH_C21H29N7O14P2 + Lipoamide_C8H15NOS2 in the cytosol. Dihydrolipoyl dehydrogenase, mitochondrial (EC 1.8.1.4), encoded by BIFADO_01971.
- NAD+_C21H27N7O14P2 + 3-Phospho-D-glycerate_C3H7O7P -> H+ + NADH_C21H29N7O14P2 + 3-Phosphohydroxypyruvate_C3H5O7P in the cytosol. phosphoglycerate dehydrogenase (EC 1.1.1.95), encoded by BIFADO_02213.
- L-Glutamate_C5H9NO4 + 3-Phosphohydroxypyruvate_C3H5O7P -> 2-Oxoglutarate_C5H6O5 + O-Phospho-L-Serine_C3H8NO6P in the cytosol. phosphoserine transaminase (EC 2.6.1.52), encoded by BIFADO_00646.